AGORA2 Salmonella enterica subsp enterica serovar Agona str 17 H 06: Sulfur metabolism
Organism: Salmonella enterica subsp enterica serovar Agona str 17 H 06
12 reactions and 20 genes.

reaction | equation | compartment | EC | gene rule | PMID
ACOASL: S-Alkyl-L-cysteine S-oxide alkyl-sulfenate-lyase | S-Alkyl-L-cysteine S-oxide <-> 2-aminoacrylic acid + Alkyl sulfenate | cytosol | - | SA17_RS08710 or WP_000130270.1 | -
H2O2OR: thiol-containing-reductant:hydroperoxide oxidoreductase | 2 Aryl thiol + Hydroperoxide <-> H2O + alcohol + Oxidized thiol-containing reductant (R-S-S-R) | cytosol | - | WP_001068686.1 or WP_000152297.1 | -
MESAAOR: 2-mercaptoethanesulfonate,acetoacetate:NADP+ oxidoreductase | Acetoacetate + Coenzyme M + NADP+ <-> CO2 + NADPH + 2-(2-Oxopropylthio)ethanesulfonate | cytosol | - | WP_000537407.1 | -
MPTGPH: S-Methyl-3-phospho-1-thio-D-glycerate phosphohydrolase | H2O + S-Methyl-3-phospho-1-thio-D-glycerate <-> H+ + S-Methyl-1-thio-D-glycerate + phosphate | cytosol | - | SA17_RS28285 or WP_000359652.1 | -
SACALDACT: Sulfoacetaldehyde acetyltransferase | phosphate + Sulfoacetaldehyde -> Acetyl phosphate + H+ + Sulfite | cytosol | 2.3.3.15 | SA17_RS18575 or WP_000132749.1 | -
SULRi: sulfite reductase (NADPH2) | 5 H+ + 3 NADPH + Sulfite -> 3 H2O + Hydrogen sulfide + 3 NADP+ | cytosol | 1.8.1.2 | 1265613.3.131_14.peg or 1265613.3.132_15.peg | -
TSULST: Thiosulfate thiol sulfurtransferase | 2 Reduced glutathione + thiosulfate(2-) <-> Oxidized glutathione + Hydrogen sulfide + Sulfite | cytosol | - | WP_000143862.1 | -
THSFST: Thiosulfate Sulfurtransferase | hydrogen cyanide + thiosulfate(2-) <-> H+ + Sulfite + thiocyanate | cytosol | 2.8.1.1 | SA17_RS11690 | -
SADT2: Sulfate adenyltransferase | ATP + GTP + H2O + sulfate -> 5-adenylyl sulfate(2-) + GDP + phosphate + Diphosphate | cytosol | 2.7.7.4 | (WP_000372384.1 or SA17_RS07590) and SA17_RS07585 | -
TGAAGST: 3-Phosphoadenylylsulfate:triglucosyl-1-O-alkyl-2-O-acylglycerol 6-sulfotransferase | alpha-D-Glucosyl-1,6-alpha-D-glucosyl-1,6-alpha-D-glucosyl-1,3-1-O- alkyl-2-O-acylglycerol + Phosphoadenosine phosphosulfate <-> 6-Sulfo-alpha-D-glucosyl-1,6-alpha-D-glucosyl-1,6-alpha-D-glucosyl- 1,3-1-O-alkyl-2-O-acylglycerol + H+ + adenosine 3,5-bismonophosphate(4-) | cytosol | - | WP_000460265.1 or WP_000899638.1 | -
PAAMOR: AMP,sulfite:thioredoxin-disulfide oxidoreductase(adenosine-5-phosphosulfate-forming) | H2O + Phosphoadenosine phosphosulfate + Reduced thioredoxin -> AMP + 2 H+ + phosphate + Sulfite + Oxidized thioredoxin | cytosol | 1.8.4.10 | SA17_RS07645 and unknown gene | -
TRDRr: Thioredoxin reductase (EC 1.8.1.9) | H+ + NADPH + Oxidized thioredoxin <-> NADP+ + Reduced thioredoxin | cytosol | 1.8.1.9 | SA17_RS26680 | -